AGORA2 Salmonella enterica subsp enterica serovar Agona str 57 A 08: Pyruvate metabolism
Organism: Salmonella enterica subsp enterica serovar Agona str 57 A 08
33 reactions and 59 genes.

1. S-(2-Hydroxyacyl)glutathione hydrolase
   Water + S-(2-Hydroxyacyl)glutathione ⇌ 2-Hydroxy carboxylate + Reduced glutathione  (cytosol)
   Genes: WP_000286123.1

2. Lactoylglutathione Lyase, EC 4.4.1.5
   Reduced glutathione + methylglyoxal → (R)-S-lactoylglutathionate(1-)  (cytosol)
   Genes: WP_001237787.1 or SA57_RS18145

3. Hydroxyacylglutathione Hydrolase, EC 3.1.2.6
   Water + (R)-S-lactoylglutathionate(1-) → Reduced glutathione + proton + D-lactate  (cytosol)
   Genes: (WP_001052773.1 or SA57_RS20190) or WP_000286123.1

4. D-Lactate dehydrogenase irreversible, EC 1.1.2.4, 1.1.2.5
   2 Ferricytochrome c + D-lactate → 2 Ferrocytochrome C + 2 proton + Pyruvate  (cytosol)
   Genes: SA57_RS15735 or SA57_RS06915 or WP_000095234.1

5. 2-aceto-2-hydroxybutanoate synthase, EC 2.2.1.6
   2-Oxobutanoate + proton + Pyruvate → (S)-2-Aceto-2-hydroxybutanoate + Carbon dioxide  (cytosol)
   Genes: WP_000168438.1

6. acetylenedicarboxylate carboxy-lyase (pyruvate-forming)
   Acetylenedicarboxylate + Water + proton ⇌ Carbon dioxide + Pyruvate  (cytosol)
   Genes: WP_001173237.1

7. D-Lactate Dehydrogenase, EC 1.1.1.28
   D-lactate + Nicotinamide adenine dinucleotide ⇌ proton + Nicotinamide adenine dinucleotide - reduced + Pyruvate  (cytosol)
   Genes: (SA57_RS15735 or SA57_RS06915 or WP_000095234.1) or (SA57_RS06915 or SA57_RS15735 or WP_000095234.1)

8. pyruvate formate lyase, EC 2.3.1.54
   Coenzyme A + Pyruvate → Acetyl-CoA + Formate  (cytosol)
   Genes: (SA57_RS10950 or SA57_RS06475 or SA57_RS19025) or (SA57_RS10945 or SA57_RS06495)

9. acetaldehyde dehydrogenase (acetylating), EC 1.2.1.10
   Acetaldehyde + Coenzyme A + Nicotinamide adenine dinucleotide ⇌ Acetyl-CoA + proton + Nicotinamide adenine dinucleotide - reduced  (cytosol)
   Genes: SA57_RS01735

10. Acetyl-CoA:carbon-dioxide ligase (ADP-forming), EC 6.4.1.2
   Acetyl-CoA + Carboxybiotin-carboxyl-carrier protein → Holocarboxylase (biotin covalent bound to Lys residue of apoC) + Malonyl-CoA  (cytosol)
   Genes: SA57_RS02250 and SA57_RS22960

11. Pyruvate-flavodoxin oxidoreductase (EC 1.2.7.-), EC 1.2.7.1
   Acetyl-CoA + Carbon dioxide + Reduced ferredoxin ⇌ Coenzyme A + Oxidized ferredoxin + proton + Pyruvate  (cytosol)
   Genes: SA57_RS15755

12. pyruvate oxidase, EC 1.2.2.2
   Water + Pyruvate + Ubiquinone-8 → Acetate + Carbon dioxide + Ubiquinol-8  (cytosol)
   Genes: SA57_RS10715

13. acetate kinase, EC 2.7.2.1
   Acetate + ATP ⇌ Acetyl phosphate + ADP  (cytosol)
   Genes: (WP_006891219.1 or SA57_RS02400 or SA57_RS19030) or (WP_000120647.1 or SA57_RS19030)

14. acylphosphatase (2), EC 3.6.1.7
   Acetyl phosphate + Water → Acetate + proton + hydrogenphosphate  (cytosol)
   Genes: SA57_RS06185

15. Pyrophosphate:acetate phosphotransferase
   Acetate + Diphosphate → Acetyl phosphate + hydrogenphosphate  (cytosol)
   Genes: SA57_RS11740 or WP_006893290.1 or WP_006890809.1 or SA57_RS00205

16. phosphotransacetylase, EC 2.3.1.8
   Acetyl-CoA + hydrogenphosphate ⇌ Acetyl phosphate + Coenzyme A  (cytosol)
   Genes: WP_006891163.1 or SA57_RS02395 or WP_006891217.1

17. pyruvate decarboxylase, EC 4.1.1.1
   proton + Pyruvate → Acetaldehyde + Carbon dioxide  (cytosol)
   Genes: SA57_RS02050 or SA57_RS02050

18. pyruvate oxidase, EC 1.2.3.3
   proton + O2 + hydrogenphosphate + Pyruvate → Acetyl phosphate + Carbon dioxide + Hydrogen peroxide  (cytosol)
   Genes: WP_006893173.1

19. D-lactate dehydrogenase, EC 1.1.2.4
   D-lactate + Ubiquinone-8 → Pyruvate + Ubiquinol-8  (cytosol)
   Genes: SA57_RS06915 or SA57_RS15735 or WP_000095234.1

20. aldehyde dehydrogenase (aminoacetaldehyde, nad[c]), EC 1.2.1.3
   Aminoacetaldehyde + Water + Nicotinamide adenine dinucleotide ⇌ Glycine + 2 proton + Nicotinamide adenine dinucleotide - reduced  (cytosol)
   Genes: WP_000985847.1 or WP_000153505.1 or SA57_RS04555 or WP_006892031.1 or WP_024141720.1

21. (R)-Acetoin racemase
   (R)-Acetoin ⇌ (S)-Acetoin  (cytosol)
   Genes: SA57_RS16600 or SA57_RS10615 or WP_006893141.1

22. 2-Oxogluterate synthase, EC 1.2.4.2, 1.8.1.4, 2.3.1.61
   Carbon dioxide + Nicotinamide adenine dinucleotide - reduced + Succinyl-CoA → 2-Oxoglutarate + Coenzyme A + Nicotinamide adenine dinucleotide  (cytosol)
   Genes: SA57_RS20675 or SA57_RS20680 or WP_000972961.1

23. alcohol dehydrogenase (glycerol), EC 1.1.1.1
   D-Glyceraldehyde + proton + Nicotinamide adenine dinucleotide - reduced ⇌ Glycerol + Nicotinamide adenine dinucleotide  (cytosol)
   Genes: WP_000864936.1 or SA57_RS00100 or SA57_RS15310

24. 2-Hydroxyethylenedicarboxylate hydro-lyase
   enol-Oxaloacetate ⇌ Acetylenedicarboxylate + Water  (cytosol)
   Genes: WP_001173237.1

25. Lactaldehyde Dehydrogenase, EC 1.2.1.22
   Water + (S)-lactaldehyde + Nicotinamide adenine dinucleotide → 2 proton + L-lactate + Nicotinamide adenine dinucleotide - reduced  (cytosol)
   Genes: SA57_RS05880 or SA57_RS12545

26. S lactate acetaldehyde lyase formate forming
   L-lactate → Acetaldehyde + Formate  (cytosol)
   Genes: SA57_RS08375

27. L-Lactate dehydrogenase, irreversible
   2 Ferricytochrome c + L-lactate → 2 Ferrocytochrome C + 2 proton + Pyruvate  (cytosol)
   Genes: SA57_RS17180

28. L-Lactate dehydrogenase (ubiquinone), EC 1.1.2.3
   L-lactate + Ubiquinone-8 → Pyruvate + Ubiquinol-8  (cytosol)
   Genes: SA57_RS17180

29. L-Lactate dehydrogenase (menaquinone), EC 1.1.2.3
   L-lactate + Menaquinone 8 → Menaquinol 8 + Pyruvate  (cytosol)
   Genes: SA57_RS17180

30. Lactaldehyde reductase (glycolaldehyde)
   glycolaldehyde + proton + Nicotinamide adenine dinucleotide - reduced ⇌ 1,2-Ethanediol + Nicotinamide adenine dinucleotide  (cytosol)
   Genes: WP_006893401.1

31. Malic Enzyme (NADP), EC 1.1.1.40
   L-malate + Nicotinamide adenine dinucleotide phosphate → Carbon dioxide + Nicotinamide adenine dinucleotide phosphate - reduced + Pyruvate  (cytosol)
   Genes: SA57_RS01695 or WP_000344299.1

32. Methylglyoxal Synthase, EC 4.2.3.3
   Dihydroxyacetone phosphate → methylglyoxal + hydrogenphosphate  (cytosol)
   Genes: SA57_RS06220 or WP_006892124.1

33. phosphoenolpyruvate carboxylase, EC 4.1.1.31
   Carbon dioxide + Water + Phosphoenolpyruvate → proton + Oxaloacetate + hydrogenphosphate  (cytosol)
   Genes: WP_024141809.1 or SA57_RS16435